A KEGG organism pathway
Organism: Methanosarcina thermophila CHTI-55 (Prokaryotes > Archaea > Methanobacteriota > Methanosarcina)
Derived from the reference map by orthology, which does not show that the pathway is active here.

## Reactions
* 3-Chloro-2-methyldienelactone => 3-Chloro-2-methylmaleylacetate. 3-Chloro-2-methyldienelactone + H2O <=> 3-Chloro-2-methylmaleylacetate (R09220, EC 3.1.1.45). Catalysed by carboxymethylenebutenolidase: MSTHC_2388.
* 2-Chloro-5-methyl-cis-dienelactone => 2-Chloro-5-methylmaleylacetate. 2-Chloro-5-methyl-cis-dienelactone + H2O <=> 2-Chloro-5-methylmaleylacetate (R09222, EC 3.1.1.45). Catalysed by carboxymethylenebutenolidase: MSTHC_2388.

This pathway is Toluene degradation - Methanosarcina thermophila CHTI-55.
KEGG pathway mthe00623
Class: Metabolism > Xenobiotics biodegradation and metabolism
